# Mycolic acid biosynthesis - Pseudarthrobacter sp. NIBRBAC000502770
KEGG pathway psnb00074
Organism: Pseudarthrobacter sp. NIBRBAC000502770 (Prokaryotes > Bacteria > Actinomycetota > Pseudarthrobacter)
The steps and any description are KEGG's general ones. This genome's genes are matched to them by orthology.
Only part of this genome's gene assignments is listed here.
Class: Metabolism > Lipid metabolism

Reactions:
* Very-long-chain acyl-CoA => Very-long-chain alpha-carboxyacyl-CoA. ATP + Very-long-chain acyl-CoA + HCO3- <=> ADP + Orthophosphate + Very-long-chain alpha-carboxyacyl-CoA (R13256, EC 6.4.1.-). Catalysed by propionyl-CoA/long-chain acyl-CoA carboxylase carboxyl transferase subunit: NIBR502770_03875.
